One subsystem of SRR9274942.asm1 (Gibbons-Lab/2021_microbiome_course_data), a genome-scale metabolic model of an organism or community that the file does not name: 4 reactions and 3 genes.
The model file names no subsystems; reactions are grouped by the subsystem or pathway that their identifiers have in BiGG, VMH, KEGG or MetaCyc, so a group may be only a fragment of its pathway.

- H2O + Thiamin monophosphate -> Phosphate + Thiamin in the cytosol. Thiamin phosphatase (EC 3.1.3.2), no gene assigned.
- ATP + Thiamin -> AMP + H+ + Thiamine diphosphate in the cytosol. Thiamine diphosphokinase (EC 2.7.6.2), encoded by k141_27_242.
- H2O + Thiamin -> 4-Amino-5-hydroxymethyl-2-methylpyrimidine + 4-Methyl-5-(2-hydroxyethyl)-thiazole + H+ in the cytosol. Thiaminase (EC 3.5.99.2), encoded by k141_27_56.
- L-Cysteine + 1-deoxy-D-xylulose + Oxidized ferredoxin + L-Tyrosine -> 4-Hydroxy-benzyl alcohol + 4-Methyl-5-(2-hydroxyethyl)-thiazole + CO2 + Reduced ferredoxin + H2O + 2 H+ + Ammonium + Pyruvate in the cytosol. Thiazole synthesis from xylulose, encoded by k141_31_105.

Genes: k141_31_105, k141_27_242, k141_27_56

Subsystem: Thiamine metabolism